Pathway: Chloroalkane and chloroalkene degradation - Paenibacillus sp. S25
KEGG pathway pasb00625
Organism: Paenibacillus sp. S25 (Prokaryotes > Bacteria > Bacilli > Paenibacillus)
Derived from the reference map by orthology, which does not show that the pathway is active here.
Only part of this genome's gene assignments is listed here.
Class: Metabolism > Xenobiotics biodegradation and metabolism

Reactions:
* trans-3-Chloro-2-propene-1-ol => trans-3-Chloroallyl aldehyde. trans-3-Chloro-2-propene-1-ol + NAD+ <=> trans-3-Chloroallyl aldehyde + NADH + H+ (R05233, EC 1.1.1.1). Catalysed by acetaldehyde dehydrogenase / alcohol dehydrogenase: adhE (KAI37_03246).
* cis-3-Chloro-2-propene-1-ol => cis-3-Chloroallyl aldehyde. cis-3-Chloro-2-propene-1-ol + NAD+ <=> cis-3-Chloroallyl aldehyde + NADH + H+ (R05234, EC 1.1.1.1). Catalysed by acetaldehyde dehydrogenase / alcohol dehydrogenase: adhE.
